Pathway: Metabolic pathways - Desulfobulbus propionicus (part 4 of 6)
KEGG pathway dpr01100
Organism: Desulfobulbus propionicus (Prokaryotes > Bacteria > Thermodesulfobacteriota > Desulfobulbus)
The steps and any description are KEGG's general ones. This genome's genes are matched to them by orthology.

[De novo pyrimidine biosynthesis, glutamine (+ PRPP) => UMP (module M00051, partly present)]
(5) Orotate + 5-Phospho-alpha-D-ribose 1-diphosphate <=> Orotidine 5'-phosphate. Orotidine 5'-phosphate + Diphosphate <=> Orotate + 5-Phospho-alpha-D-ribose 1-diphosphate (R01870, EC 2.4.2.10). Catalysed by orotate phosphoribosyltransferase: Despr_1318.
(6) Orotidine 5'-phosphate <=> UMP. Orotidine 5'-phosphate <=> UMP + CO2 (R00965, EC 4.1.1.23). Catalysed by orotidine-5'-phosphate decarboxylase: Despr_0593, Despr_1728.

[Methionine biosynthesis, aspartate => homoserine => methionine (module M00017, partly present)]
(1) L-Aspartate <=> 4-Phospho-L-aspartate. Reaction R00480 (Despr_1775), as in step 1 of module M00527.
(2) 4-Phospho-L-aspartate <=> L-Aspartate 4-semialdehyde. Reaction R02291 (Despr_0911), as in step 2 of module M00527.
(3) L-Aspartate 4-semialdehyde <=> L-Homoserine. L-Homoserine + NAD+ <=> L-Aspartate 4-semialdehyde + NADH + H+ (R01773, EC 1.1.1.3). Catalysed by homoserine dehydrogenase: Despr_2571. Alternatively: L-Homoserine + NADP+ <=> L-Aspartate 4-semialdehyde + NADPH + H+ (R01775, EC 1.1.1.3). Catalysed by homoserine dehydrogenase: Despr_2571.
(4) L-Homoserine <=> O-Succinyl-L-homoserine. Succinyl-CoA + L-Homoserine <=> CoA + O-Succinyl-L-homoserine (R01777, EC 2.3.1.46). Catalysed by homoserine O-acetyltransferase/O-succinyltransferase: Despr_2986.
(5) O-Succinyl-L-homoserine <=> L-Cystathionine. Reaction R03260. No gene is listed for this step.
(6) From the product of step 3: L-Homoserine <=> O-Phospho-L-homoserine. Reaction R01771. No gene is listed for this step.
(7) O-Phospho-L-homoserine <=> L-Cystathionine. Reaction R13363. No gene is listed for this step.
(8) L-Cystathionine <=> L-Homocysteine. Reaction R01286. No gene is listed for this step.
(9) L-Homocysteine <=> L-Methionine. 5-Methyltetrahydrofolate + L-Homocysteine <=> Tetrahydrofolate + L-Methionine (R00946, EC 2.1.1.13). Catalysed by 5-methyltetrahydrofolate--homocysteine methyltransferase: Despr_2601, Despr_2602.

[Pyrimidine deoxyribonucleotide biosynthesis, UDP => dTTP (module M00938, partly present)]
(1) UDP <=> dUDP. Reaction R02018 (Despr_1295), as in step 7 of module M00053.
(2) dUDP <=> dUTP. Reaction R02331 (Despr_1384), as in step 8 of module M00053.
(3) dUTP <=> dUMP. dUTP + H2O <=> dUMP + Diphosphate (R02100, EC 3.6.1.23). Catalysed by dUTP diphosphatase: Despr_2921.
(4) dUMP <=> dTMP. 5,10-Methylenetetrahydrofolate + dUMP + NADPH + H+ <=> Tetrahydrofolate + dTMP + NADP+ (R06613, EC 2.1.1.148). Catalysed by thymidylate synthase (FAD): Despr_2817.
(5) dTMP <=> dTDP. ATP + dTMP <=> ADP + dTDP (R02094, EC 2.7.4.9). Catalysed by dTMP kinase: Despr_2381.
(6) dTDP <=> dTTP. ATP + dTDP <=> ADP + dTTP (R02093, EC 2.7.4.6). Catalysed by nucleoside-diphosphate kinase: Despr_1384.

[Adenine ribonucleotide degradation, AMP => Urate (module M00958, partly present)]
(1) AMP <=> IMP. Reaction R00181. No gene is listed for this step.
(2) IMP <=> Inosine. IMP + H2O <=> Inosine + Orthophosphate (R01126, EC 3.1.3.5, 3.1.3.-). Catalysed by 5'-nucleotidase: Despr_1185; 5'/3'-nucleotidase: 5'-nucleotidase (Despr_2711); 5'-nucleotidase / UDP-sugar diphosphatase: Despr_3158; GMP/IMP 5'-nucleotidase: Despr_0578.
(3) From the substrate of step 1: AMP <=> Adenosine. AMP + H2O <=> Adenosine + Orthophosphate (R00183, EC 3.1.3.5). Catalysed by 5'-nucleotidase: Despr_1185; 5'/3'-nucleotidase: 5'-nucleotidase; 5'-nucleotidase / UDP-sugar diphosphatase: Despr_3158.
(4) Adenosine <=> Inosine. Adenosine + H2O <=> Inosine + Ammonia (R01560, EC 3.5.4.4). Catalysed by purine-nucleoside/S-methyl-5'-thioadenosine phosphorylase / adenosine deaminase: Despr_2771.
(5) Inosine <=> Hypoxanthine. Inosine + Orthophosphate <=> Hypoxanthine + alpha-D-Ribose 1-phosphate (R01863, EC 2.4.2.1). Catalysed by purine-nucleoside phosphorylase: Despr_0891; purine-nucleoside/S-methyl-5'-thioadenosine phosphorylase / adenosine deaminase: Despr_2771.
(6) Hypoxanthine <=> Xanthine. Hypoxanthine + NAD+ + H2O <=> Xanthine + NADH + H+ (R01768, EC 1.17.1.4). Catalysed by xanthine dehydrogenase FAD-binding subunit: Despr_3165.
(7) Xanthine <=> Urate. Xanthine + NAD+ + H2O <=> Urate + NADH + H+ (R02103, EC 1.17.1.4). Catalysed by xanthine dehydrogenase FAD-binding subunit: Despr_3165.

[Pyridoxal phosphate biosynthesis, erythrose-4P => pyridoxal-P (module M00124, partly present)]
(1) D-Erythrose 4-phosphate <=> 4-Phospho-D-erythronate. Reaction R01825. No gene is listed for this step.
(2) 4-Phospho-D-erythronate <=> 2-Oxo-3-hydroxy-4-phosphobutanoate. Reaction R04210. No gene is listed for this step.
(3) 2-Oxo-3-hydroxy-4-phosphobutanoate <=> O-Phospho-4-hydroxy-L-threonine. O-Phospho-4-hydroxy-L-threonine + 2-Oxoglutarate <=> 2-Oxo-3-hydroxy-4-phosphobutanoate + L-Glutamate (R05085, EC 2.6.1.52). Catalysed by phosphoserine aminotransferase: Despr_1773.
(4) O-Phospho-4-hydroxy-L-threonine <=> 2-Amino-3-oxo-4-phosphonooxybutyrate. O-Phospho-4-hydroxy-L-threonine + NAD+ <=> 2-Amino-3-oxo-4-phosphonooxybutyrate + NADH + H+ (R05681, EC 1.1.1.262). Catalysed by 4-hydroxythreonine-4-phosphate dehydrogenase: Despr_2382.
(5) 2-Amino-3-oxo-4-phosphonooxybutyrate <=> 3-Amino-2-oxopropyl phosphate. 2-Amino-3-oxo-4-phosphonooxybutyrate <=> 3-Amino-2-oxopropyl phosphate + CO2 (R07406, EC 1.1.1.262). Catalysed by 4-hydroxythreonine-4-phosphate dehydrogenase: Despr_2382.
(6) 3-Amino-2-oxopropyl phosphate <=> Pyridoxine phosphate. 3-Amino-2-oxopropyl phosphate + 1-Deoxy-D-xylulose 5-phosphate <=> Pyridoxine phosphate + Orthophosphate + 2 H2O (R05838, EC 2.6.99.2). Catalysed by pyridoxine 5-phosphate synthase: Despr_1292.
(7) Pyridoxine phosphate <=> Pyridoxal phosphate. Pyridoxine phosphate + Oxygen <=> Hydrogen peroxide + Pyridoxal phosphate (R00278, EC 1.4.3.5). Catalysed by pyridoxamine 5'-phosphate oxidase: Despr_1960.

[Methylcitrate cycle (module M00982, partly present)]
(1) Oxaloacetate + Propanoyl-CoA <=> 2-Methylcitrate. 2-Methylcitrate + CoA <=> Propanoyl-CoA + Oxaloacetate + H2O (R00931, EC 2.3.3.5). Catalysed by 2-methylcitrate synthase: Despr_0281, Despr_1504.
(2) 2-Methylcitrate <=> 2-Methyl-trans-aconitate. Reaction R11263. No gene is listed for this step.
(3) 2-Methyl-trans-aconitate <=> (Z)-But-2-ene-1,2,3-tricarboxylate. Reaction R11264. No gene is listed for this step.
(4) (Z)-But-2-ene-1,2,3-tricarboxylate <=> (2S,3R)-3-Hydroxybutane-1,2,3-tricarboxylate. (2S,3R)-3-Hydroxybutane-1,2,3-tricarboxylate <=> (Z)-But-2-ene-1,2,3-tricarboxylate + H2O (R04425, EC 4.2.1.99). Catalysed by aconitate hydratase 2 / 2-methylisocitrate dehydratase: Despr_0287; aconitate hydratase A / 2-methylisocitrate dehydratase: Despr_3244.
(5) (2S,3R)-3-Hydroxybutane-1,2,3-tricarboxylate <=> Succinate. Reaction R00409. No gene is listed for this step.
(6) Succinate <=> Fumarate. Reaction R02164 (Despr_2349), as in step 5 of module M00011.
(7) Fumarate <=> (S)-Malate. Reaction R01082 (Despr_0391, Despr_0034), as in step 6 of module M00011.
(8) (S)-Malate <=> Oxaloacetate. Reaction R00342 (Despr_2759), as in step 7 of module M00011.

[ADP-LDmanHep biosynthesis, sedoheptulose-7P => ADP-LDmanHep (module M00064, partly present)]
(1) Sedoheptulose 7-phosphate <=> D-glycero-beta-D-manno-Heptose 7-phosphate (R05645, EC 5.3.1.28). Catalysed by D-sedoheptulose 7-phosphate isomerase: Despr_2573.
(2) D-glycero-beta-D-manno-Heptose 7-phosphate <=> D-glycero-beta-D-manno-Heptose 1,7-bisphosphate. ATP + D-glycero-beta-D-manno-Heptose 7-phosphate <=> ADP + D-glycero-beta-D-manno-Heptose 1,7-bisphosphate (R05646, EC 2.7.1.167). Catalysed by D-glycero-beta-D-manno-heptose-7-phosphate kinase: Despr_2792.
(3) D-glycero-beta-D-manno-Heptose 1,7-bisphosphate <=> D-glycero-beta-D-manno-Heptose 1-phosphate. D-glycero-beta-D-manno-Heptose 1,7-bisphosphate + H2O <=> D-glycero-beta-D-manno-Heptose 1-phosphate + Orthophosphate (R05647, EC 3.1.3.82). Catalysed by D-glycero-D-manno-heptose 1,7-bisphosphate phosphatase: Despr_1621.
(4) D-glycero-beta-D-manno-Heptose 1-phosphate <=> ADP-D-glycero-beta-D-manno-heptose. Reaction R05644. No gene is listed for this step.
(5) ADP-D-glycero-beta-D-manno-heptose <=> ADP-L-glycero-beta-D-manno-heptose (R05176, EC 5.1.3.20). Catalysed by ADP-L-glycero-D-manno-heptose 6-epimerase: Despr_3129.

[NAD biosynthesis, aspartate => quinolinate => NAD (module M00115, partly present)]
(1) L-Aspartate <=> Iminoaspartate. L-Aspartate + Oxygen <=> Iminoaspartate + Hydrogen peroxide (R00481, EC 1.4.3.16). Catalysed by L-aspartate oxidase: Despr_3351.
(2) Iminoaspartate <=> Quinolinate. Reaction R04292. No gene is listed for this step.
(3) Quinolinate <=> Nicotinate D-ribonucleotide. Nicotinate D-ribonucleotide + Diphosphate + CO2 <=> Quinolinate + 5-Phospho-alpha-D-ribose 1-diphosphate (R03348, EC 2.4.2.19). Catalysed by nicotinate-nucleotide pyrophosphorylase (carboxylating): Despr_3036.
(4) Nicotinate D-ribonucleotide <=> Deamino-NAD+. ATP + Nicotinate D-ribonucleotide <=> Diphosphate + Deamino-NAD+ (R03005, EC 2.7.7.18). Catalysed by nicotinate-nucleotide adenylyltransferase: Despr_1087.
(5) Deamino-NAD+ <=> NAD+. ATP + Deamino-NAD+ + L-Glutamine + H2O <=> AMP + Diphosphate + NAD+ + L-Glutamate (R00257, EC 6.3.5.1). Catalysed by NAD+ synthase (glutamine-hydrolysing): Despr_0860.

[Pantothenate biosynthesis, valine/L-aspartate => pantothenate (module M00119, partly present)]
(1) L-Valine <=> 3-Methyl-2-oxobutanoic acid. Reaction R01214 (Despr_2691), as in step 5 of module M00019.
(2) 3-Methyl-2-oxobutanoic acid <=> 2-Dehydropantoate. 5,10-Methylenetetrahydrofolate + 3-Methyl-2-oxobutanoic acid + H2O <=> Tetrahydrofolate + 2-Dehydropantoate (R01226, EC 2.1.2.11). Catalysed by 3-methyl-2-oxobutanoate hydroxymethyltransferase: Despr_3188.
(3) 2-Dehydropantoate <=> (R)-Pantoate. (R)-Pantoate + NADP+ <=> 2-Dehydropantoate + NADPH + H+ (R02472, EC 1.1.1.169). Catalysed by 2-dehydropantoate 2-reductase: Despr_3189, Despr_3344.
(4) New starting compound: L-Aspartate <=> beta-Alanine. Reaction R00489. No gene is listed for this step.
(5) (R)-Pantoate + beta-Alanine <=> Pantothenate. ATP + (R)-Pantoate + beta-Alanine <=> AMP + Diphosphate + Pantothenate (R02473, EC 6.3.2.1). Catalysed by pantoate--beta-alanine ligase: Despr_1063.

[Molybdenum cofactor biosynthesis, GTP => molybdenum cofactor (module M00880, partly present)]
(1) GTP <=> (8S)-3',8-Cyclo-7,8-dihydroguanosine 5'-triphosphate. GTP + S-Adenosyl-L-methionine + Reduced acceptor <=> (8S)-3',8-Cyclo-7,8-dihydroguanosine 5'-triphosphate + 5'-Deoxyadenosine + L-Methionine + Acceptor (R09394, EC 4.1.99.22). Catalysed by GTP 3',8-cyclase: Despr_0982.
(2) (8S)-3',8-Cyclo-7,8-dihydroguanosine 5'-triphosphate <=> Precursor Z. (8S)-3',8-Cyclo-7,8-dihydroguanosine 5'-triphosphate + H2O <=> Precursor Z + Diphosphate (R11372, EC 4.6.1.17). Catalysed by cyclic pyranopterin monophosphate synthase: Despr_1973.
(3) Precursor Z <=> Molybdopterin. Precursor Z + 2 Thiocarboxy-[sulfur-carrier protein] <=> Molybdopterin + 2 Sulfur-carrier protein (R09395, EC 2.8.1.12). Catalysed by molybdopterin synthase catalytic subunit: Despr_2806.
(4) Molybdopterin <=> Adenylated molybdopterin. Reaction R09726. No gene is listed for this step.
(5) Adenylated molybdopterin <=> Molybdoenzyme molybdenum cofactor. Adenylated molybdopterin + Molybdate <=> Molybdoenzyme molybdenum cofactor + AMP + H2O (R09735, EC 2.10.1.1). Catalysed by molybdopterin molybdotransferase: Despr_2092, Despr_2093.

[C10-C20 isoprenoid biosynthesis, bacteria (module M00364, partly present)]
(1) Dimethylallyl diphosphate + Isopentenyl diphosphate <=> Geranyl diphosphate. Dimethylallyl diphosphate + Isopentenyl diphosphate <=> Diphosphate + Geranyl diphosphate (R01658, EC 2.5.1.1). Catalysed by geranylgeranyl diphosphate synthase, type II: Despr_2407.
(2) Geranyl diphosphate + Isopentenyl diphosphate <=> trans,trans-Farnesyl diphosphate. Geranyl diphosphate + Isopentenyl diphosphate <=> Diphosphate + trans,trans-Farnesyl diphosphate (R02003, EC 2.5.1.10). Catalysed by geranylgeranyl diphosphate synthase, type II: Despr_2407.
(3) trans,trans-Farnesyl diphosphate + Isopentenyl diphosphate <=> Geranylgeranyl diphosphate. trans,trans-Farnesyl diphosphate + Isopentenyl diphosphate <=> Diphosphate + Geranylgeranyl diphosphate (R02061, EC 2.5.1.29). Catalysed by geranylgeranyl diphosphate synthase, type II: Despr_2407.

[Polyamine biosynthesis, arginine => agmatine => putrescine => spermidine (module M00133, partly present)]
(1) L-Arginine <=> Agmatine. L-Arginine <=> Agmatine + CO2 (R00566, EC 4.1.1.19). Catalysed by arginine decarboxylase: Despr_0066.
(2) Agmatine <=> Putrescine. Agmatine + H2O <=> Putrescine + Urea (R01157, EC 3.5.3.11). Catalysed by agmatinase: Despr_1531.
(3) New starting compound: S-Adenosyl-L-methionine <=> S-Adenosylmethioninamine. Reaction R00178. No gene is listed for this step.
(4) S-Adenosylmethioninamine + Putrescine <=> Spermidine. S-Adenosylmethioninamine + Putrescine <=> 5'-Methylthioadenosine + Spermidine (R01920, EC 2.5.1.16). Catalysed by spermidine synthase: Despr_0023.

[C1-unit interconversion, prokaryotes (module M00140, partly present)]
(1) Tetrahydrofolate <=> 5,10-Methylenetetrahydrofolate. 5,10-Methylenetetrahydrofolate + Glycine + H2O <=> Tetrahydrofolate + L-Serine (R00945, EC 2.1.2.1). Catalysed by glycine hydroxymethyltransferase: Despr_0877.
(2) 5,10-Methylenetetrahydrofolate <=> 5,10-Methenyltetrahydrofolate. 5,10-Methylenetetrahydrofolate + NADP+ <=> 5,10-Methenyltetrahydrofolate + NADPH (R01220, EC 1.5.1.5). Catalysed by methylenetetrahydrofolate dehydrogenase (NADP+) / methenyltetrahydrofolate cyclohydrolase: 5 (Despr_1845).
(3) 5,10-Methenyltetrahydrofolate <=> 10-Formyltetrahydrofolate. 5,10-Methenyltetrahydrofolate + H2O <=> 10-Formyltetrahydrofolate + H+ (R01655, EC 3.5.4.9). Catalysed by methylenetetrahydrofolate dehydrogenase (NADP+) / methenyltetrahydrofolate cyclohydrolase: 5.
(4) 10-Formyltetrahydrofolate <=> Tetrahydrofolate. Reaction R00943. No gene is listed for this step.

[Isoleucine biosynthesis, pyruvate => 2-oxobutanoate (module M00535, partly present)]
(1) Pyruvate <=> (R)-2-Methylmalate. Reaction R07399. No gene is listed for this step.
(2) (R)-2-Methylmalate <=> 2-Methylmaleate. (R)-2-Methylmalate <=> 2-Methylmaleate + H2O (R03896, EC 4.2.1.35). Catalysed by 3-isopropylmalate/(R)-2-methylmalate dehydratase large subunit: Despr_2367; 3-isopropylmalate/(R)-2-methylmalate dehydratase small subunit: Despr_2368.
(3) 2-Methylmaleate <=> D-erythro-3-Methylmalate. 2-Methylmaleate + H2O <=> D-erythro-3-Methylmalate (R03898, EC 4.2.1.35). Catalysed by 3-isopropylmalate/(R)-2-methylmalate dehydratase large subunit: Despr_2367; 3-isopropylmalate/(R)-2-methylmalate dehydratase small subunit: Despr_2368.
(4) D-erythro-3-Methylmalate <=> 2-Oxobutanoate. 2-Oxobutanoate + CO2 + NADH + H+ <=> D-erythro-3-Methylmalate + NAD+ (R00994, EC 1.1.1.85). Catalysed by 3-isopropylmalate dehydrogenase: Despr_0909.

[Dissimilatory nitrate reduction, nitrate => ammonia (module M00530, partly present)]
(1) Nitrate <=> Nitrite. Nitrite + Acceptor + H2O <=> Nitrate + Reduced acceptor (R00798, EC 1.7.99.-). Catalysed by nitrate reductase (cytochrome): Despr_1379. Alternatively: 2 Ferrocytochrome + Nitrate <=> 2 Ferricytochrome + Nitrite + H2O (R03071, EC 1.9.6.1). Catalysed by nitrate reductase (cytochrome): Despr_1379.
(2) Nitrite <=> Ammonia. Ammonia + 2 H2O + 6 Ferricytochrome c <=> Nitrite + 6 Ferrocytochrome c + 6 H+ (R05712, EC 1.7.2.2). Catalysed by nitrite reductase (cytochrome c-552): Despr_1977; cytochrome c nitrite reductase small subunit: Despr_1978.

[Fatty acid biosynthesis, initiation (module M00082, partly present)]
(1) Acetyl-CoA <=> Malonyl-CoA. Reaction R00742. No gene is listed for this step.
(2) Malonyl-CoA <=> Malonyl-[acyl-carrier protein]. Malonyl-CoA + Acyl-carrier protein <=> CoA + Malonyl-[acyl-carrier protein] (R01626, EC 2.3.1.39). Catalysed by [acyl-carrier-protein] S-malonyltransferase: Despr_2392.
(3) From the substrate of step 1: Acetyl-CoA <=> Acetyl-[acyl-carrier protein]. Reaction R01624. No gene is listed for this step.
(4) Acetyl-[acyl-carrier protein] + Malonyl-[acyl-carrier protein] <=> Acetoacetyl-[acp]. Reaction R04355 (Despr_3007, Despr_2009, Despr_2670), as in step 1 of module M00083.
  Alternative to steps 3-4: Acetyl-CoA + Malonyl-[acyl-carrier protein] <=> Acetoacetyl-[acp]. Acetyl-CoA + Malonyl-[acyl-carrier protein] <=> Acetoacetyl-[acp] + CoA + CO2 (R10707, EC 2.3.1.180). Catalysed by 3-oxoacyl-[acyl-carrier-protein] synthase III: Despr_2015.

[Guanine ribonucleotide degradation, GMP => Urate (module M00959, partly present)]
(1) GMP <=> Guanosine. GMP + H2O <=> Guanosine + Orthophosphate (R01227, EC 3.1.3.5, 3.1.3.-). Catalysed by 5'-nucleotidase: Despr_1185; 5'/3'-nucleotidase: 5'-nucleotidase; 5'-nucleotidase / UDP-sugar diphosphatase: Despr_3158; GMP/IMP 5'-nucleotidase: Despr_0578.
(2) Guanosine <=> Guanine. Guanosine + Orthophosphate <=> Guanine + alpha-D-Ribose 1-phosphate (R02147, EC 2.4.2.1). Catalysed by purine-nucleoside phosphorylase: Despr_0891; purine-nucleoside/S-methyl-5'-thioadenosine phosphorylase / adenosine deaminase: Despr_2771.
(3) Guanine <=> Xanthine. Reaction R01676. No gene is listed for this step.
(4) Xanthine <=> Urate. Reaction R02103 (Despr_3165), as in step 7 of module M00958.

[Serine biosynthesis, glycerate-3P => serine (module M00020, partly present)]
(1) 3-Phospho-D-glycerate <=> 3-Phosphonooxypyruvate. 3-Phospho-D-glycerate + NAD+ <=> 3-Phosphonooxypyruvate + NADH + H+ (R01513, EC 1.1.1.95). Catalysed by D-3-phosphoglycerate dehydrogenase / 2-oxoglutarate reductase: Despr_0935.
(2) 3-Phosphonooxypyruvate <=> O-Phospho-L-serine. O-Phospho-L-serine + 2-Oxoglutarate <=> 3-Phosphonooxypyruvate + L-Glutamate (R04173, EC 2.6.1.52). Catalysed by phosphoserine aminotransferase: Despr_1773.
(3) O-Phospho-L-serine <=> L-Serine. Reaction R00582. No gene is listed for this step.

[Methionine degradation (module M00035, partly present)]
(1) L-Methionine <=> S-Adenosyl-L-methionine. Orthophosphate + Diphosphate + S-Adenosyl-L-methionine <=> ATP + L-Methionine + H2O (R00177, EC 2.5.1.6). Catalysed by S-adenosylmethionine synthetase: Despr_0939.
(2) S-Adenosyl-L-methionine <=> S-Adenosyl-L-homocysteine. Reaction R04858. No gene is listed for this step.
(3) S-Adenosyl-L-homocysteine <=> L-Homocysteine. S-Adenosyl-L-homocysteine + H2O <=> Adenosine + L-Homocysteine (R00192, EC 3.13.2.1). Catalysed by adenosylhomocysteinase: Despr_0940.
(4) L-Serine + L-Homocysteine <=> L-Cystathionine. Reaction R01290. No gene is listed for this step.

[Galactose degradation, Leloir pathway, galactose => alpha-D-glucose-1P (module M00632, partly present)]
(1) D-Galactose <=> alpha-D-Galactose. Reaction R10619. No gene is listed for this step.
(2) alpha-D-Galactose <=> alpha-D-Galactose 1-phosphate. Reaction R01092. No gene is listed for this step.
(3) alpha-D-Galactose 1-phosphate + UDP-glucose <=> UDP-alpha-D-galactose + D-Glucose 1-phosphate. UDP-glucose + alpha-D-Galactose 1-phosphate <=> D-Glucose 1-phosphate + UDP-alpha-D-galactose (R00955, EC 2.7.7.12). Catalysed by UDPglucose--hexose-1-phosphate uridylyltransferase: Despr_1971.
(4) UDP-alpha-D-galactose <=> UDP-glucose. UDP-glucose <=> UDP-alpha-D-galactose (R00291, EC 5.1.3.2). Catalysed by UDP-glucose 4-epimerase: Despr_2625.

[GDP-DDmanHep biosynthesis, sedoheptulose-7P => GDP-DDmanHep (module M01028, partly present)]
(1) Sedoheptulose 7-phosphate <=> D-glycero-alpha-D-manno-Heptose 7-phosphate (R09769, EC 5.3.1.28). Catalysed by D-sedoheptulose 7-phosphate isomerase: Despr_2573.
(2) D-glycero-alpha-D-manno-Heptose 7-phosphate <=> D-glycero-alpha-D-manno-Heptose 1,7-bisphosphate. Reaction R09770. No gene is listed for this step.
(3) D-glycero-alpha-D-manno-Heptose 1,7-bisphosphate <=> D-glycero-alpha-D-manno-Heptose 1-phosphate. D-glycero-alpha-D-manno-Heptose 1,7-bisphosphate + H2O <=> D-glycero-alpha-D-manno-Heptose 1-phosphate + Orthophosphate (R09771, EC 3.1.3.83). Catalysed by D-glycero-D-manno-heptose 1,7-bisphosphate phosphatase: Despr_1621.
(4) D-glycero-alpha-D-manno-Heptose 1-phosphate <=> GDP-D-glycero-alpha-D-manno-heptose. Reaction R09772. No gene is listed for this step.

[UDP-QuiNAc biosynthesis, UDP-GlcNAc => UDP-QuiNAc (module M01009, partly present)]
(1) UDP-N-acetyl-alpha-D-glucosamine <=> UDP-2-acetamido-4-dehydro-2,6-dideoxyglucose. Reaction R10266. No gene is listed for this step.
(2) UDP-2-acetamido-4-dehydro-2,6-dideoxyglucose <=> UDP-2-acetamido-2,6-dideoxy-alpha-D-glucose. UDP-2-acetamido-4-dehydro-2,6-dideoxyglucose + NADPH + H+ <=> UDP-2-acetamido-2,6-dideoxy-alpha-D-glucose + NADP+ (R12556, EC 1.1.1.426). Catalysed by UDP-N-acetyl-alpha-D-quinovosamine dehydrogenase: Despr_3185. Alternatively: UDP-2-acetamido-4-dehydro-2,6-dideoxyglucose + NADH + H+ <=> UDP-2-acetamido-2,6-dideoxy-alpha-D-glucose + NAD+ (R12760, EC 1.1.1.426). Catalysed by UDP-N-acetyl-alpha-D-quinovosamine dehydrogenase: Despr_3185.

[Further reactions]
  Hexanoyl-CoA <=> trans-Hex-2-enoyl-CoA. Hexanoyl-CoA + FAD <=> trans-Hex-2-enoyl-CoA + FADH2 (R04751, EC 1.3.8.1). Catalysed by butyryl-CoA dehydrogenase: Despr_0736, Despr_1719.
  3-Oxohexanoyl-CoA <=> Butanoyl-CoA + Acetyl-CoA. Acetyl-CoA + Butanoyl-CoA <=> CoA + 3-Oxohexanoyl-CoA (R01177, EC 2.3.1.9). Catalysed by acetyl-CoA C-acetyltransferase: Despr_0733, Despr_1243, Despr_1721.
  Butanoyl-CoA <=> Crotonoyl-CoA. Butanoyl-CoA + FAD <=> FADH2 + Crotonoyl-CoA (R01175, EC 1.3.8.1). Catalysed by butyryl-CoA dehydrogenase: Despr_0736, Despr_1719.
  Crotonoyl-CoA <=> (S)-3-Hydroxybutanoyl-CoA. (S)-3-Hydroxybutanoyl-CoA <=> Crotonoyl-CoA + H2O (R03026, EC 4.2.1.150). Catalysed by short-chain-enoyl-CoA hydratase: Despr_0732.
  Acetoacetyl-CoA <=> Acetyl-CoA. 2 Acetyl-CoA <=> CoA + Acetoacetyl-CoA (R00238, EC 2.3.1.9). Catalysed by acetyl-CoA C-acetyltransferase: Despr_0733, Despr_1243, Despr_1721.
  3-Oxopropanoate <=> 3-Hydroxypropanoate. 3-Hydroxypropanoate + NADP+ <=> 3-Oxopropanoate + NADPH + H+ (R09289, EC 1.1.1.-). Catalysed by 3-hydroxy acid dehydrogenase / malonic semialdehyde reductase: Despr_3008.
  Propenoyl-CoA <=> Propanoyl-CoA. Propanoyl-CoA + NADP+ <=> Propenoyl-CoA + NADPH + H+ (R00919, EC 1.3.1.-). Catalysed by acrylyl-CoA reductase (NADPH): Despr_2033, Despr_2944.
  2-Hydroxymuconate <=> gamma-Oxalocrotonate (R03966, EC 5.3.2.6). Catalysed by 4-oxalocrotonate tautomerase: Despr_2624.
  2-Hydroxy-5-methyl-cis,cis-muconate <=> 2-Oxo-5-methyl-cis-muconate (R05389, EC 5.3.2.6). Catalysed by 4-oxalocrotonate tautomerase: Despr_2624.
  Pyruvate <=> Phosphoenolpyruvate. ATP + Pyruvate + H2O <=> AMP + Phosphoenolpyruvate + Orthophosphate (R00199, EC 2.7.9.2). Catalysed by pyruvate, water dikinase: Despr_2042, Despr_2813, Despr_2865, Despr_2867, Despr_2873.
  (2S)-Ethylmalonyl-CoA <=> (2R)-Ethylmalonyl-CoA (R09979, EC 5.1.99.1). Catalysed by methylmalonyl-CoA/ethylmalonyl-CoA epimerase: Despr_1913.
  2-Oxoglutarate <=> L-Glutamate. L-Glutamate + NADP+ + H2O <=> 2-Oxoglutarate + Ammonia + NADPH + H+ (R00248, EC 1.4.1.13, 1.4.1.4). Catalysed by glutamate dehydrogenase (NADP+): Despr_2778; glutamate synthase (NADPH) large chain: Despr_0896, Despr_2889; glutamate synthase (NADPH) small chain: Despr_1907, Despr_2128, Despr_2888.
  D-Erythrose 4-phosphate + Glycerone phosphate <=> Sedoheptulose 1,7-bisphosphate. Sedoheptulose 1,7-bisphosphate <=> Glycerone phosphate + D-Erythrose 4-phosphate (R01829, EC 4.1.2.13). Catalysed by fructose-bisphosphate aldolase, class II: Despr_0730, Despr_2468.
  5'-Methylthioadenosine <=> S-Methyl-5-thio-D-ribose 1-phosphate. 5'-Methylthioadenosine + Orthophosphate <=> Adenine + S-Methyl-5-thio-D-ribose 1-phosphate (R01402, EC 2.4.2.28). Catalysed by purine-nucleoside/S-methyl-5'-thioadenosine phosphorylase / adenosine deaminase: Despr_2771.
  S-Methyl-5-thio-D-ribose 1-phosphate <=> S-Methyl-5-thio-D-ribulose 1-phosphate (R04420, EC 5.3.1.23). Catalysed by methylthioribose-1-phosphate isomerase: Despr_2492.
  trans-Anhydromevalonate 5-phosphate <=> Isopentenyl phosphate. trans-Anhydromevalonate 5-phosphate <=> Isopentenyl phosphate + CO2 (R12895, EC 4.1.1.126). Catalysed by flavin prenyltransferase: Despr_1795.
  5-Oxopentanoate <=> Glutarate. 5-Oxopentanoate + NAD+ + H2O <=> Glutarate + NADH + H+ (R02401, EC 1.2.1.20). Catalysed by succinate-semialdehyde dehydrogenase / glutarate-semialdehyde dehydrogenase: Despr_2830.
  1,4-Dihydroxy-2-naphthoyl-CoA <=> 1,4-Dihydroxy-2-naphthoate. 1,4-Dihydroxy-2-naphthoyl-CoA + H2O <=> 1,4-Dihydroxy-2-naphthoate + CoA (R07262, EC 3.1.2.28). Catalysed by 1,4-dihydroxy-2-naphthoyl-CoA hydrolase: Despr_2567.
  L-2-Aminoadipate <=> 2-Oxoadipate. L-2-Aminoadipate + 2-Oxoglutarate <=> 2-Oxoadipate + L-Glutamate (R01939, EC 2.6.1.39). Catalysed by 2-aminoadipate transaminase: Despr_2372.
  2-Phosphoglycolate <=> Glycolate. 2-Phosphoglycolate + H2O <=> Glycolate + Orthophosphate (R01334, EC 3.1.3.18). Catalysed by phosphoglycolate phosphatase: Despr_0972, Despr_2678, Despr_2948.
  Glycolate + Oxygen <=> Glyoxylate + Hydrogen peroxide (R00475, EC 1.1.3.15). Catalysed by glycolate dehydrogenase FAD-linked subunit: Despr_0386, Despr_0984, Despr_1962; glycolate dehydrogenase iron-sulfur subunit: Despr_0387, Despr_1963.
  Glyoxylate + L-Glutamate <=> 2-Oxoglutarate + Glycine. Glycine + 2-Oxoglutarate <=> Glyoxylate + L-Glutamate (R00372, EC 2.6.1.-). Catalysed by 2-aminoadipate transaminase: Despr_2372.
  Glyoxylate <=> Glycine. L-Alanine + Glyoxylate <=> Pyruvate + Glycine (R00369, EC 2.6.1.-). Catalysed by 2-aminoadipate transaminase: Despr_2372.
  D-Ribulose 1-phosphate <=> Glycerone phosphate. D-Ribulose 1-phosphate <=> Glycerone phosphate + Glycolaldehyde (R12696, EC 4.1.2.17). Catalysed by L-fuculose-phosphate aldolase: Despr_2491.
  Demethylmenaquinol <=> Menaquinol. Demethylmenaquinol + S-Adenosyl-L-methionine <=> Menaquinol + S-Adenosyl-L-homocysteine (R09736, EC 2.1.1.163). Catalysed by demethylmenaquinone methyltransferase / 2-methoxy-6-polyprenyl-1,4-benzoquinol methylase: Despr_1796.
  4-Hydroxybenzoate + all-trans-Polyprenyl diphosphate <=> 4-Hydroxy-3-polyprenylbenzoate. all-trans-Polyprenyl diphosphate + 4-Hydroxybenzoate <=> 4-Hydroxy-3-polyprenylbenzoate + Diphosphate (R05000, EC 2.5.1.39). Catalysed by 4-hydroxybenzoate polyprenyltransferase: Despr_1794.
  4-Hydroxy-3-polyprenylbenzoate <=> 2-Polyprenylphenol. 2-Polyprenylphenol + CO2 <=> 4-Hydroxy-3-polyprenylbenzoate (R04985, EC 4.1.1.98). Catalysed by flavin prenyltransferase: Despr_1795.
  2-Methoxy-6-all-trans-polyprenyl-1,4-benzoquinol <=> 5-Methoxy-2-methyl-3-(all-trans-polyprenyl)benzene-1,4-diol. S-Adenosyl-L-methionine + 2-Methoxy-6-all-trans-polyprenyl-1,4-benzoquinol <=> S-Adenosyl-L-homocysteine + 5-Methoxy-2-methyl-3-(all-trans-polyprenyl)benzene-1,4-diol (R09737, EC 2.1.1.201). Catalysed by demethylmenaquinone methyltransferase / 2-methoxy-6-polyprenyl-1,4-benzoquinol methylase: Despr_1796.
  D-Glucuronate <=> L-Gulonate. L-Gulonate + NADP+ <=> D-Glucuronate + NADPH + H+ (R01481, EC 1.1.1.2). Catalysed by alcohol dehydrogenase (NADP+): Despr_0031.
  N-Succinyl-2-L-amino-6-oxoheptanedioate <=> N-Succinyl-LL-2,6-diaminoheptanedioate. N-Succinyl-LL-2,6-diaminoheptanedioate + 2-Oxoglutarate <=> N-Succinyl-2-L-amino-6-oxoheptanedioate + L-Glutamate (R04475, EC 2.6.1.17). Catalysed by acetylornithine/N-succinyldiaminopimelate aminotransferase: Despr_0515.
  Phenylacetic acid <=> Phenylacetyl-CoA. ATP + Phenylacetic acid + CoA <=> AMP + Diphosphate + Phenylacetyl-CoA (R02539, EC 6.2.1.30). Catalysed by phenylacetate-CoA ligase: Despr_0075, Despr_0082.
  (3S)-3-Hydroxyadipyl-CoA <=> 3-Oxoadipyl-CoA. (3S)-3-Hydroxyadipyl-CoA + NAD+ <=> 3-Oxoadipyl-CoA + NADH + H+ (R06941, EC 1.1.1.157). Catalysed by 3-hydroxybutyryl-CoA dehydrogenase: Despr_0734.
  L-Formylkynurenine <=> L-Kynurenine. L-Formylkynurenine + H2O <=> Formate + L-Kynurenine (R01959, EC 3.5.1.9). Catalysed by arylformamidase: Despr_2151.
  L-Leucine <=> 4-Methyl-2-oxopentanoate. L-Leucine + 2-Oxoglutarate <=> 4-Methyl-2-oxopentanoate + L-Glutamate (R01090, EC 2.6.1.42). Catalysed by branched-chain amino acid aminotransferase: Despr_2691.
  (S)-3-Hydroxy-3-methylglutaryl-CoA <=> Acetoacetate. (S)-3-Hydroxy-3-methylglutaryl-CoA <=> Acetyl-CoA + Acetoacetate (R01360, EC 4.1.3.4). Catalysed by hydroxymethylglutaryl-CoA lyase: Despr_0619.
  Oxaloacetate <=> L-Aspartate. L-Aspartate + 2-Oxoglutarate <=> Oxaloacetate + L-Glutamate (R00355, EC 2.6.1.1). Catalysed by aspartate aminotransferase: Despr_0862; aspartate aminotransferase: Despr_1050.
  Pyruvate <=> L-Alanine. L-Alanine + 2-Oxoglutarate <=> Pyruvate + L-Glutamate (R00258, EC 2.6.1.2). Catalysed by alanine-synthesizing transaminase: Despr_0922.
  Coenzyme M 7-mercaptoheptanoylthreonine-phosphate heterodisulfide <=> Coenzyme B + Coenzyme M. Coenzyme B + Coenzyme M + 2 Oxidized ferredoxin <=> Coenzyme M 7-mercaptoheptanoylthreonine-phosphate heterodisulfide + 2 Reduced ferredoxin + 2 H+ (R11931, EC 1.8.7.3). Catalysed by heterodisulfide reductase subunit A2: Despr_1741; heterodisulfide reductase subunit C2: Despr_0009.
  Coenzyme M 7-mercaptoheptanoylthreonine-phosphate heterodisulfide <=> Coenzyme B + Coenzyme M. Coenzyme B + Coenzyme M + 2 Coenzyme F420 + 2 Reduced ferredoxin + 2 H+ <=> Coenzyme M 7-mercaptoheptanoylthreonine-phosphate heterodisulfide + 2 Reduced coenzyme F420 + 2 Oxidized ferredoxin (R11928, EC 1.8.98.4). Catalysed by heterodisulfide reductase subunit A2: Despr_1741; heterodisulfide reductase subunit C2: Despr_0009.
  Coenzyme M 7-mercaptoheptanoylthreonine-phosphate heterodisulfide <=> Coenzyme B + Coenzyme M. Coenzyme B + Coenzyme M + 2 Reduced ferredoxin + 2 H+ <=> Coenzyme M 7-mercaptoheptanoylthreonine-phosphate heterodisulfide + 2 Oxidized ferredoxin + 2 Hydrogen (R11943, EC 1.8.98.5). Catalysed by heterodisulfide reductase subunit A2: Despr_1741; heterodisulfide reductase subunit C2: Despr_0009; F420-non-reducing hydrogenase small subunit: Despr_0012, Despr_1743.
  Coenzyme M 7-mercaptoheptanoylthreonine-phosphate heterodisulfide <=> Coenzyme B + Coenzyme M. Coenzyme B + Coenzyme M + 2 Reduced ferredoxin + 2 CO2 + 2 H+ <=> Coenzyme M 7-mercaptoheptanoylthreonine-phosphate heterodisulfide + 2 Oxidized ferredoxin + 2 Formate (R11944, EC 1.8.98.6). Catalysed by heterodisulfide reductase subunit A2: Despr_1741; heterodisulfide reductase subunit C2: Despr_0009.
  Anthraniloyl-CoA <=> 2-Methylquinolin-4-ol. Anthraniloyl-CoA + 2 Malonyl-CoA <=> 2-Methylquinolin-4-ol + 3 CO2 + 3 CoA (R12049, EC 2.3.1.-). Catalysed by acyl carrier protein: Despr_1498, Despr_2010, Despr_2669, Despr_3171.
  Indoleglycerol phosphate <=> Indole. Indoleglycerol phosphate <=> Indole + D-Glyceraldehyde 3-phosphate (R02340, EC 4.2.1.20). Catalysed by tryptophan synthase alpha chain: Despr_2345; tryptophan synthase beta chain: Despr_2346; tryptophan synthase beta chain: Despr_2376.
